NP_bin_38_pep (JianfengLiu1/Biohydrogen_GEMs_iMeta): Vitamins and Cofactor Biosynthesis
Organism: an organism or community that the file does not name
3 reactions.
The model file names no subsystems; reactions are grouped by the subsystem or pathway that their identifiers have in BiGG, VMH, KEGG or MetaCyc, so a group may be only a fragment of its pathway.

1. Phosphopantothenate-cysteine ligase, EC 6.3.2.5
   D-4'-Phosphopantothenate + CTP + L-Cysteine => N-((R)-4-Phosphopantothenoyl)-L-cysteine + CDP + H+ + Phosphate  (cytosol)

2. 5-hydroxybenzimidazole synthase
   5-amino-1-(5-phospho-D-ribosyl)imidazole => 5-hydroxybenzimidazole + Formate + Ammonium + Phosphate  (cytosol)

3. 5-hydroxybenzimidazole methyltransferase
   5-hydroxybenzimidazole + 2 S-Adenosyl-L-methionine + NADPH => 5,6-Dimethylbenzimidazole + 2 S-Adenosyl-L-homocysteine + H2O + H+ + NADP+  (cytosol)